Inositol phosphate metabolism in Escherichia coli KTE8
Subsystem of AGORA2 Escherichia coli KTE8, a genome-scale metabolic model of Escherichia coli KTE8, version 2.01. It holds 9 reactions and 9 genes.

- H2O + 1-phosphatidyl-1D-myo-inositol 3,4-bisphosphate(5-) => 1-phosphatidyl-1D-myo-inositol 3-phosphate(3-) + phosphate in the cytosol. 1-Phosphatidyl-1D-Myo-Inositol-3, 4-Bisphosphate 4-Phosphohydrolase (EC 3.1.3.66), encoded by WCI_RS01345.
- ATP + 1D-myo-inositol 1,4,5-trisphosphate(6-) => ADP + H+ + 1D-myo-inositol 1,3,4,5-tetrakisphosphate(8-) in the cytosol. Inositol-1, 4, 5-Trisphosphate 3-Kinase, encoded by WP_000570509.1 or WCI_RS18790.
- H2O + 1D-myo-inositol 1-phosphate(2-) => myo-inositol + phosphate in the cytosol. Myo-Inositol 1-Phosphatase (EC 3.1.3.25), encoded by WCI_RS10465.
- H2O + 1D-myo-Inositol 3,4-bisphosphate => 1D-myo-inositol 3-phosphate(2-) + phosphate in the cytosol. Inositol-3, 4-Bisphosphate 4-Phosphatase (EC 3.1.3.66), encoded by WCI_RS01345.
- H2O + 1D-myo-inositol 3-phosphate(2-) => myo-inositol + phosphate in the cytosol. Myo-Inositol 3-Phosphatase (EC 3.1.3.25), encoded by WCI_RS10465.
- H2O + 1D-myo-inositol 4-phosphate(2-) => myo-inositol + phosphate in the cytosol. Myo-Inositol 4-Phosphatase (EC 3.1.3.25), encoded by WCI_RS10465.
- H2O + myo-inositol hexakisphosphate(12-) <=> myo-inositol 1,3,4,5,6-pentakisphosphate(10-) + phosphate in the cytosol. myo-Inositol-hexakisphosphate 6-phosphohydrolase, encoded by WP_001132964.1 or WCI_RS23290.
- H2O + 1-phosphatidyl-1D-myo-inositol 3,4,5-trisphosphate(7-) <=> phosphatidylinositol 4,5-bisphosphate + phosphate in the cytosol. Phosphatidylinositol-3,4,5-trisphosphate 3-phosphohydrolase, encoded by WP_001577077.1.
- ATP + 1-phosphatidyl-1D-myo-inositol 4-phosphate(3-) <=> ADP + H+ + phosphatidylinositol 4,5-bisphosphate in the cytosol. ATP:1-phosphatidyl-1D-myo-inositol-4-phosphate 5-phosphotransferase, encoded by WP_000193393.1 or WP_000818618.1.